AGORA2 Staphylococcus epidermidis NIHLM067, a genome-scale metabolic model of Staphylococcus epidermidis NIHLM067: subsystems with one or two reactions

1. Salicylate hydroxylase (EC 1.14.13.1)
   1-Hydroxy-2-naphthoate + 2 proton + Nicotinamide adenine dinucleotide - reduced + O2 => 1,2-Naphthalenediol + Carbon dioxide + Water + Nicotinamide adenine dinucleotide  (cytosol)
   Genes: HMPREF9991_RS00425
2. salicylate,NADH:oxygen oxidoreductase (1-hydroxylating, decarboxylating), EC 1.14.13.1
   proton + Nicotinamide adenine dinucleotide - reduced + O2 + Salicylic acid, o-Hydroxybenzoic acid => Catechol + Carbon dioxide + Water + Nicotinamide adenine dinucleotide  (cytosol)
   Genes: HMPREF9991_RS00425
Subsystem: Polycyclic aromatic hydrocarbon degradation

1. 4-oxalocrotonate tautomerase, EC 5.3.2.6
   2-Hydroxymuconate <=> 4-Oxalocrotonate  (cytosol)
   Genes: HMPREF9991_RS08150
2. 4-carboxymuconolactone decarboxylase, EC 4.1.1.44
   2-Carboxy-2,5-dihydro-5-oxofuran-2-acetate + proton => 5-Oxo-4,5-dihydrofuran-2-acetate + Carbon dioxide  (cytosol)
   Genes: WP_002467885.1
Subsystem: Benzoate degradation

1. 2-Isopentenyl-diphosphate:ATP delta2-isopentenyltransferase
   ATP + Dimethylallyl diphosphate + proton <=> Isopentenyladenosine-5-triphosphate + Diphosphate  (cytosol)
   Genes: WP_002440771.1 or HMPREF9991_RS01135
2. 2-Isopentenyl-diphosphate:ADP delta2-isopentenyltransferase
   ADP + Dimethylallyl diphosphate + proton <=> Isopnetenyladenosine-5-diphosphate + Diphosphate  (cytosol)
   Genes: HMPREF9991_RS01135 or WP_002440771.1
Subsystem: Zeatin biosynthesis

1. D-Arginine:2-oxoglutarate aminotransferase
   2-Oxocarboxylate + D-arginine <=> 5-Guanidino-2-oxopentanoate + D-Amino acid + proton  (cytosol)
   Genes: dat [WP_001830829.1]
2. D-Ornithine:2-oxoglutarate aminotransferase
   2-Oxocarboxylate + D-ornithinium(1+) <=> 5-amino-2-oxopentanoic acid + D-Amino acid + proton  (cytosol)
   Genes: dat [WP_001830829.1]
Subsystem: D-Arginine and D-ornithine metabolism

1. (3S)-3-Hydroxyacyl-CoA:NAD+ oxidoreductase
   (Hydroxymethylphenyl)succinyl-CoA + Nicotinamide adenine dinucleotide <=> Benzoylsuccinyl-CoA + proton + Nicotinamide adenine dinucleotide - reduced  (cytosol)
   Genes: WP_002495610.1 or HMPREF9991_RS00710 or HMPREF9991_RS10285
2. 4-Carboxymethyl-4-methylbut-2-en-1,4-olide methylmutase
   4-Methylmuconolactone <=> 3-Methylmuconolactone  (cytosol)
   Genes: WP_001831735.1
Subsystem: Toluene degradation

1. 4-Nitrophenyl phosphate phosphohydrolase, EC 3.1.3.1, 3.1.3.2, 3.1.3.41
   4-nitrophenyl phosphate(2-) + Water => proton + hydrogenphosphate + 4-Hydroxynitrobenzene, p-Nitrophenol  (cytosol)
   Genes: WP_002437984.1 or HMPREF9991_RS03285 or uptA [WP_001831584.1]
2. Acylamide aminohydrolase, EC 3.5.1.4
   Benzamide + Water => benzoate + Ammonium  (cytosol)
   Genes: HMPREF9991_RS03615
Subsystem: Aminobenzoate degradation

1. UDP-apiose:apigenin 7-O-beta-D-glucoside 2-O-beta-D-apiofuranosyltransferase
   Apigenin 7-O-beta-D-glucoside + UDP-apiose <=> Apigenin 7-O-[beta-D-apiosyl-(1->2)-beta-D-glucoside] + proton + UDP  (cytosol)
   Genes: HMPREF9991_RS04575
2. sucrose hydrolyzing enzyme, EC 3.2.1.26
   Water + Sucrose => D-Fructose + D-glucose  (cytosol)
   Genes: WP_002495434.1
Subsystem: Plant polysaccharide degradation

1. CMP-N-acetylneuraminate:alpha-N-acetylneuraminyl-2,3-beta-D-galactoside alpha-2,8-N-acetylneuraminyltransferase
   CMP-N-acetyl-beta-neuraminate(2-) + alpha-N-acetylneuraminosyl-(2->3)-beta-D-galactosyl-(1->4)-beta-D-glucosylceramide(1-) <=> CMP + GD3 + proton  (cytosol)
   Genes: HMPREF9991_RS07465
2. CMP-N-acetylneuraminate:alpha-N-acetylneuraminyl-2,3-beta-D-galactoside alpha-2,8-N-acetylneuraminyltransferase
   alpha-N-Acetylneuraminyl-2,3-beta-D-galactosyl-R + CMP-N-acetyl-beta-neuraminate(2-) <=> alpha-N-Acetylneuraminyl-2,8-alpha-N-acetylneuraminyl-2,3-beta-D- galactosyl-R + CMP + proton  (cytosol)
   Genes: HMPREF9991_RS07465
Subsystem: N-glycan degradation

1. 17-O-acetylnorajmaline:NADP+ oxidoreductase
   17-O-Acetylnorajmaline + Nicotinamide adenine dinucleotide phosphate <=> 1,2-Dihydrovomilenine + 2 proton + Nicotinamide adenine dinucleotide phosphate - reduced  (cytosol)
   Genes: WP_002438010.1
Subsystem: Indole alkaloid biosynthesis

1. biuret amidohydrolase
   Biuret + Water <=> Allophanate + Ammonium  (cytosol)
   Genes: HMPREF9991_RS06405 or def [WP_001831696.1] or HMPREF9991_RS01945
2. Biuret amidohydrolase
   Biuret + Water + proton <=> Carbon dioxide + Ammonium + Urea  (cytosol)
   Genes: HMPREF9991_RS01945 or def [WP_001831696.1] or HMPREF9991_RS06405
Subsystem: Atrazine degradation

1. (3S)-citryl-CoA oxaloacetate-lyase (acetyl-CoA-forming)
   (3S)-Citryl-CoA <=> Acetyl-CoA + proton + Oxaloacetate  (cytosol)
   Genes: HMPREF9991_RS09945 or EQW00_RS10190 [WP_001830316.1]
2. methyloxaloacetate carboxy-lyase (2-oxobutanoate-forming)
   2-Oxobutanoate + Carbon dioxide <=> proton + Methyloxaloacetate  (cytosol)
   Genes: HMPREF9991_RS10715 or mvaD [WP_001832151.1]
Subsystem: C5-branched dibasic acid metabolism

1. Cytochrome Cbb3 oxidase (Ubiquinol), EC 1.10.3.10
   4 proton [cytosol] + 0.5 O2 [cytosol] + Ubiquinol-8 [cytosol] => Water [cytosol] + 4 proton [extracellular space] + Ubiquinone-8 [cytosol]
   Genes: 979203.3.1939_12.peg or 979203.3.1940_11.peg or 979203.3.1941_9.peg or 979203.3.1942_10.peg
2. Inorganic Diphosphatase, EC 3.6.1.1
   Water + Diphosphate => proton + 2 hydrogenphosphate  (cytosol)
   Genes: EQW00_RS04710 [WP_001830428.1] or HMPREF9991_RS03755
Subsystem: Oxidative phosphorylation

1. 3alpha,7alpha,24-trihydroxy-5beta-cholestanoyl-CoA oxidoreductase (NAD)
   25(S)-trihydroxycoprostanoyl-CoA + Nicotinamide adenine dinucleotide <=> 3a,7a-Dihydroxy-5b-24-oxocholestanoyl-CoA + proton + Nicotinamide adenine dinucleotide - reduced  (cytosol)
   Genes: WP_002495610.1 or HMPREF9991_RS00710 or HMPREF9991_RS10285
Subsystem: Steroid metabolism

1. 2,3-Dimethylmalate pyruvate-lyase
   2,3-Dimethylmalate <=> Propionate + Pyruvate  (cytosol)
   Genes: menB [WP_001831706.1]
Subsystem: Nicotine degradation

1. glutamyl-tRNA reductase, EC 1.2.1.70
   L-Glutamyl-tRNA(Glu) + proton + Nicotinamide adenine dinucleotide phosphate - reduced => L-Glutamate 1-semialdehyde + Nicotinamide adenine dinucleotide phosphate + tRNA (Glu)  (cytosol)
   Genes: hemA [WP_001830773.1] or HMPREF9991_RS04450
2. Glutamyl-tRNA synthetase, EC 6.1.1.17
   ATP + L-glutamate + tRNA (Glu) => AMP + L-Glutamyl-tRNA(Glu) + Diphosphate  (cytosol)
   Genes: HMPREF9991_RS08920
Subsystem: tRNA Charging

1. geranial:NAD+ oxidoreductase
   Water + Nicotinamide adenine dinucleotide + trans-Citral <=> Geranic acid + 2 proton + Nicotinamide adenine dinucleotide - reduced  (cytosol)
   Genes: EQW00_RS07295 [WP_001831123.1] or HMPREF9991_RS08015
2. 3-hydroxy-5-methylhex-4-enoyl-CoA:NAD+ oxidoreductase
   3-Hydroxy-5-methylhex-4-enoyl-CoA + Nicotinamide adenine dinucleotide <=> 5-Methyl-3-oxo-4-hexenoyl-CoA + proton + Nicotinamide adenine dinucleotide - reduced  (cytosol)
   Genes: HMPREF9991_RS10285 or WP_002495610.1 or HMPREF9991_RS00710
Subsystem: Geraniol degradation

1. Glutathione Peroxidase, EC 1.11.1.9
   5(S)-HPETE(1-) + 2 Reduced glutathione => 5(S)-HETE + Oxidized glutathione + Water  (cytosol)
   Genes: WP_002495458.1 or WP_002438004.1
Subsystem: Arachidonic acid metabolism

1. 24-Hydroxycholesterol 7Alpha-Hydroxylase, EC 1.14.13.99
   proton + Nicotinamide adenine dinucleotide phosphate - reduced + O2 + (24S)-24-hydroxycholesterol => Water + Nicotinamide adenine dinucleotide phosphate + (24S)-7alpha,24-dihydroxycholesterol  (cytosol)
   Genes: HMPREF9991_RS09080
2. Alcohol Dehydrogenase Bile Acid Biosynthesis
   Nicotinamide adenine dinucleotide + 5beta-cholestane-3alpha,7alpha,26-triol <=> proton + Nicotinamide adenine dinucleotide - reduced + 3alpha,7alpha-dihydroxy-5beta-cholestan-26-al  (cytosol)
   Genes: HMPREF9991_RS10800 or WP_002484496.1 or HMPREF9991_RS09885
Subsystem: Bile acid synthesis

1. S-Adenosyl-L-Methionine:Protein-C-Terminal-S-Farnesyl-L-Cysteine O-Methyltransferase, EC 2.1.1.100
   Protein C-Terminal S-Farnesyl-L-Cysteine + S-Adenosyl-L-methionine => Protein C-Terminal S-Farnesyl-L-Cysteine Methyl Ester + S-Adenosyl-L-homocysteine + proton  (cytosol)
   Genes: EQW00_RS06195 [WP_001830827.1]
Subsystem: Ubiquinone synthesis

1. isochorismatase, EC 3.3.2.1
   Water + Isochorismate => 2,3-Dihydro-2,3-dihydroxybenzoate + Pyruvate  (cytosol)
   Genes: WP_001830406.1
Subsystem: Biosynthesis of siderophore group nonribosomal peptides

1. 3-deoxy-manno-octulosonate cytidylyltransferase, EC 2.7.7.38
   CTP + 3-Deoxy-D-manno-2-octulosonate => CMP-3-deoxy-D-manno-octulosonate + Diphosphate  (cytosol)
   Genes: HMPREF9991_RS06630 or EQW00_RS07940 [WP_001829499.1]
Subsystem: Lipopolysaccharide biosynthesis

1. 3-Sulfoalanine Carboxy-Lyase, EC 4.1.1.15, 4.1.1.29
   L-cysteate(1-) + proton => Carbon dioxide + Taurine  (cytosol)
   Genes: HMPREF9991_RS00975
2. L-arginine:taurine amidinotransferase
   L-arginine + Taurine <=> Ornithine + Taurocyamine  (cytosol)
   Genes: HMPREF9991_RS01620 or WP_002495070.1
Subsystem: Taurine and hypotaurine metabolism

1. [Protein]-L-serine epimerase
   Protein serine <=> [Protein]-D-serine  (cytosol)
   Genes: racE [WP_001830094.1] or HMPREF9991_RS06175
2. ATP:protein-L-histidine N(pi)-phosphotransferase
   ATP + Protein histidine => ADP + proton + Protein N-pros-phosphohistidine  (cytosol)
   Genes: EQW00_RS05755 [WP_001830869.1] or HMPREF9991_RS04260
Subsystem: Histone phosphorylation

1. cis-2-Methyl-5-isopropylhexa-2,5-dienal dehydrogenase
   cis-2-Methyl-5-isopropylhexa-2,5-dienal + Water + Nicotinamide adenine dinucleotide <=> cis-2-Methyl-5-isopropylhexa-2,5-dienoic acid + 2 proton + Nicotinamide adenine dinucleotide - reduced  (cytosol)
   Genes: HMPREF9991_RS08015 or EQW00_RS07295 [WP_001831123.1]
2. trans-2-Methyl-5-isopropylhexa-2,5-dienal dehydrogenase
   Water + Nicotinamide adenine dinucleotide + trans-2-Methyl-5-isopropylhexa-2,5-dienal <=> 2 proton + Nicotinamide adenine dinucleotide - reduced + trans-2-Methyl-5-isopropylhexa-2,5-dienoic acid  (cytosol)
   Genes: HMPREF9991_RS08015 or EQW00_RS07295 [WP_001831123.1]
Subsystem: Limonene and pinene degradation

1. N-Methyl-2-oxoglutaramate methylamidohydrolase
   Water + N-Methyl-2-oxoglutaramate <=> 2-Oxoglutarate + methylammonium  (cytosol)
   Genes: WP_002495369.1 or EQW00_RS04045 [WP_002440552.1]
Subsystem: Primary amine metabolism

1. nitric oxide dioxygenase, EC 1.14.12.17
   Nicotinamide adenine dinucleotide - reduced + 2 Nitric oxide + 2 O2 => proton + Nicotinamide adenine dinucleotide + 2 Nitrate  (cytosol)
   Genes: 979203.3.19_88.peg
2. nitric oxide dioxygenase, EC 1.14.12.17
   Nicotinamide adenine dinucleotide phosphate - reduced + 2 Nitric oxide + 2 O2 => proton + Nicotinamide adenine dinucleotide phosphate + 2 Nitrate  (cytosol)
   Genes: 979203.3.19_88.peg
Subsystem: Nitrogen metabolism

1. (Z)-phenylacetaldehyde-oxime hydro-lyase
   (Z)-Phenylacetaldehyde oxime <=> Benzyl cyanide + Water  (cytosol)
   Genes: EQW00_RS07270 [WP_001831203.1] or HMPREF9991_RS02455 or EQW00_RS03815 [WP_001829764.1] or alr [WP_002457107.1]
Subsystem: Cyanoamino acid metabolism

1. RE1944, EC 2.3.1.65
   ATP + Lipoate <=> lipoyl-AMP(1-) + Diphosphate  (cytosol)
   Genes: HMPREF9991_RS08355
Subsystem: Lipoate metabolism

1. (R)-reticuline:NADP+ oxidoreductase
   1,2-Dehydroreticulinium + Nicotinamide adenine dinucleotide phosphate - reduced <=> Nicotinamide adenine dinucleotide phosphate + (R)-Reticuline  (cytosol)
   Genes: WP_002495560.1
2. S-Adenosyl-L-methionine:unsaturated-phospholipid methyltransferase
   S-Adenosyl-L-methionine + Phospholipid olefinic fatty acid <=> S-Adenosyl-L-homocysteine + proton + Phospholipid methylene fatty acid  (cytosol)
   Genes: EQW00_RS06880 [WP_001831089.1] or HMPREF9991_RS07665
Subsystem: Isoquinoline alkaloid biosynthesis

1. triphosphoribosyl-dephospho-CoA synthase
   ATP + Dephospho-CoA + proton <=> Adenine + 2-(5-triphosphoribosyl)-3-dephospho-CoA  (cytosol)
   Genes: HMPREF9991_RS02285 or HMPREF9991_RS06325 or upp [WP_001829916.1]
2. Peptide-methionine thioredoxin-disulfide S-oxidoreductase
   Water + Peptide-L-methionine + Oxidized thioredoxin <=> Peptide-L-methionine (R)-S-oxide + Reduced thioredoxin  (cytosol)
   Genes: HMPREF9991_RS07860
Subsystem: Others